997890.6 (emmamglass/ProbioticsAndWomensHealth): Ubiquinone and other terpenoid-quinone biosynthesis
Organism: Bacteroides uniformis CL03T12C37
17 reactions and 23 genes.
The model file names no subsystems; reactions are grouped by the subsystem or pathway that their identifiers have in BiGG, VMH, KEGG or MetaCyc, so a group may be only a fragment of its pathway.
Gene identifiers with a prefix, such as bun:Bun01g_33850, appear to be sequence matches in KEGG and can belong to other species.

1. Tyrosine Transaminase (rxn37937_c), EC 2.6.1.1, 2.6.1.5, 2.6.1.57
   2-Oxoglutarate + L-Tyrosine <-> p-hydroxyphenylpyruvate + L-Glutamate  (cytosol)
   Genes: bun:Bun01g_33850 or bhl:Bache_2087 or tta:Theth_1270 or bun:Bun01g_02040 or bun:Bun01g_09770

2. R05614 (rxn32357_c), EC 2.1.1.64
   2-Octaprenyl-3-methyl-5-hydroxy-6-methoxy-1,4-benzoquinone + S-Adenosyl-L-methionine <-> Ubiquinone-8 + S-Adenosyl-homocysteine + 3 H+  (cytosol)
   Genes: put:PT7_1494 or xtw:AB672_04140 or bsa:Bacsa_2126 or lbi:LEPBI_I0584

3. S-Adenosyl-L-Methionine:3-(All-Trans-Octaprenyl)Benzene-1,2-Diol 2-O-Methyltransferase (rxn03395_c), EC 2.1.1.222
   2-Octaprenyl-6-hydroxyphenol + S-Adenosyl-L-methionine <-> 2-Octaprenyl-6-methoxyphenol + S-Adenosyl-homocysteine + H+  (cytosol)
   Genes: put:PT7_1494 or xtw:AB672_04140 or bsa:Bacsa_2126 or lbi:LEPBI_I0584

4. S-Adenosyl-L-Methionine:3-Polyprenylcatechol 1-O-Methyltransferase; (rxn33220_c), EC 2.1.1.-, 2.1.1.222
   3-Polyprenylcatechol + S-Adenosyl-L-methionine <-> 2-Polyprenyl-6-methoxyphenol + S-Adenosyl-homocysteine + H+  (cytosol)
   Genes: put:PT7_1494 or xtw:AB672_04140 or bsa:Bacsa_2126 or lbi:LEPBI_I0584

5. R08781 (rxn15785_c), EC 2.1.1.114, 2.1.1.64
   2-Polyprenyl-3-methyl-5-hydroxy-6-methoxy-1,4-benzoquinone + S-Adenosyl-L-methionine <-> Q + S-Adenosyl-homocysteine  (cytosol)
   Genes: put:PT7_1494 or xtw:AB672_04140 or bsa:Bacsa_2126 or lbi:LEPBI_I0584

6. R08774 (rxn15783_c), EC 2.1.1.201
   2-Polyprenyl-6-methoxy-1,4-benzoquinone + S-Adenosyl-L-methionine <-> 2-Polyprenyl-3-methyl-6-methoxy-1,4-benzoquinone + S-Adenosyl-homocysteine + H+  (cytosol)
   Genes: psez:HME7025_02023 or bun:Bun01g_16730

7. S-Adenosyl-L-Methione:Demethylmenaquinone Methyltransferase (rxn06831_c), EC 2.1.1.163
   S-Adenosyl-L-methionine + 2dmmq7 <-> S-Adenosyl-homocysteine + H+ + mql7  (cytosol)
   Genes: psez:HME7025_02023 or bun:Bun01g_16730

8. S-adenosyl-L-methione:demethylmenaquinol methyltransferase (rxn16584_c), EC 2.1.1.163
   Demethylmenaquinol + S-Adenosyl-L-methionine <-> S-Adenosyl-homocysteine + H+ + Menaquinol  (cytosol)
   Genes: psez:HME7025_02023 or bun:Bun01g_16730

9. Nadh:Menaquinone Oxidoreductase (rxn11156_c), EC 1.6.5.2
   mql7 + NADH + H+ <-> Menaquinol + NAD  (cytosol)
   Genes: mmyr:MXMO3_00343 or bbp:BBPR_1114 or dat:HRM2_16600

10. 4-Hydroxybenzoyl-CoA hydrolase (rxn00965_c), EC 3.1.2.23
   4-Hydroxybenzoyl-CoA + H2O -> 4-Hydroxybenzoate + CoA + H+  (cytosol)
   Genes: xdo:XDD1_0581 or maq:Maqu_1703

11. chorismate pyruvate-lyase (4-hydroxybenzoate-forming) (rxn00966_c), EC 4.1.3.40
   Chorismate -> Pyruvate + 4-Hydroxybenzoate  (cytosol)
   Genes: tmb:Thimo_0664

12. Sephchc Synthase (rxn17648_c), EC 2.2.1.9
   Isochorismate + 2-Oxoglutarate + H+ -> 2-Succinyl-5-enolpyruvyl-6-hydroxy-3-cyclohexene-1-carboxylate + CO2  (cytosol)
   Genes: blb:BBMN68_1007 or tpi:TREPR_2540

13. 1,4-dihydroxy-2-naphthoyl-CoA hydrolase (rxn25494_c), EC 3.1.2.28
   1,4-Dihydroxy-2-naphthoyl-CoA + H2O -> CoA + H+ + 1-4-Dihydroxy-2-naphthoate  (cytosol)
   Genes: pet:PEIBARAKI_6760

14. rxn04673 (rxn04673_c), EC 2.5.1.-
   1-4-Dihydroxy-2-naphthoate + Phytyl diphosphate -> Demethylphylloquinone + CO2 + PPi + 2 H+  (cytosol)
   Genes: bis:DXK01_009935 or bun:Bun01g_37290

15. rxn04674 (rxn04674_c), EC 2.1.1.163
   S-Adenosyl-L-methionine + Demethylphylloquinone -> Vitamin K1 + S-Adenosyl-homocysteine + H+  (cytosol)
   Genes: psez:HME7025_02023 or bun:Bun01g_16730

16. rxn03397_c, EC 2.1.1.201
   2-Octaprenyl-6-methoxy-1,4-benzoquinone + S-Adenosyl-L-methionine -> 2-Octaprenyl-3-methyl-6-methoxy-1,4-benzoquinone + S-Adenosyl-homocysteine + H+  (cytosol)
   Genes: psez:HME7025_02023 or bun:Bun01g_16730

17. (1R,6R)-6-hydroxy-2-succinylcyclohexa-2,4-diene-1-carboxylate hydrolyase (2-succinylbenzoate-forming) (rxn20471_c), EC 4.2.1.113
   SHCHC -> Succinylbenzoate + H2O  (cytosol)
   Genes: aap:NT05HA_0092

Genes: bun:Bun01g_33850, bhl:Bache_2087, tta:Theth_1270, bun:Bun01g_02040, bun:Bun01g_09770, bis:DXK01_009935, bun:Bun01g_37290, put:PT7_1494, xtw:AB672_04140, bsa:Bacsa_2126, lbi:LEPBI_I0584, mmyr:MXMO3_00343, bbp:BBPR_1114, dat:HRM2_16600, xdo:XDD1_0581, maq:Maqu_1703, tmb:Thimo_0664, blb:BBMN68_1007, tpi:TREPR_2540, pet:PEIBARAKI_6760, psez:HME7025_02023, bun:Bun01g_16730, aap:NT05HA_0092